Cardiolipin Biosynthesis CL(i-14:0/19:0/i-24:0/a-25:0) (SMP0245750, PW247506)

Organism: Homo sapiens
Category: Metabolite Pathway / Metabolic

Reactions among these elements
1. Dihydroxyacetone phosphate + NADH => Glycerol 3-phosphate + NAD; catalysed by Glycerol-3-phosphate dehydrogenase [NAD(+)], cytoplasmic (GPD1)
2. Isotetradecanoyl-CoA + Glycerol 3-phosphate => Coenzyme A + LysoPA(i-14:0/0:0); catalysed by Glycerol-3-phosphate acyltransferase (GPAM)

Proteins
Glycerol-3-phosphate dehydrogenase [NAD(+)], cytoplasmic (GPD1, P21695); 1-Acyl-sn-glycerol-3-phosphate acyltransferase epsilon (AGPAT5, Q9NUQ2); Phosphatidate cytidylyltransferase 2 (CDS2, O95674); CDP-diacylglycerol--glycerol-3-phosphate 3-phosphatidyltransferase, mitochondrial (PGS1, Q32NB8); Phosphatidylglycerophosphatase and protein-tyrosine phosphatase 1 (PTPMT1, Q8WUK0); Cardiolipin synthase (CRLS1, Q9UJA2); Glycerol-3-phosphate acyltransferase

Genes in the diagram
GPAM

Metabolites
CDP-DG(i-24:0/a-25:0); Coenzyme A; Cytidine monophosphate; Cytidine triphosphate; Dihydroxyacetone phosphate; Glycerol 3-phosphate; Hydrogen Ion; Isotetradecanoyl-CoA; LysoPA(i-14:0/0:0); NAD; NADH; Nonadecanoyl-CoA; PG(16:0/16:0); Phosphate; Pyrophosphate; Water

Description
Cardiolipin (CL) is an important component of the inner mitochondrial membrane where it constitutes about 20% of the total lipid composition. It is essential for the optimal function of numerous enzymes that are involved in mitochondrial energy metabolism (Wikipedia). Cardiolipin biosynthesis occurs mainly in the mitochondria, but there also exists an alternative synthesis route for CDP-diacylglycerol that takes place in the endoplasmic reticulum. This second route may supplement this pathway. All membrane-localized enzymes are coloured dark green in the image. First, dihydroxyacetone phosphate (or glycerone phosphate) from glycolysis is used by the cytosolic enzyme glycerol-3-phosphate dehydrogenase [NAD(+)] to synthesize sn-glycerol 3-phosphate. Second, the mitochondrial outer membrane enzyme glycerol-3-phosphate acyltransferase esterifies an acyl-group to the sn-1 position of sn-glycerol 3-phosphate to form 1-acyl-sn-glycerol 3-phosphate (lysophosphatidic acid or LPA). Third, the enzyme 1-acyl-sn-glycerol-3-phosphate acyltransferase converts LPA into phosphatidic acid (PA or 1,2-diacyl-sn-glycerol 3-phosphate) by esterifying an acyl-group to the sn-2 position of the glycerol backbone. PA is then transferred to the inner mitochondrial membrane to continue cardiolipin synthesis. Fourth, magnesium-dependent phosphatidate cytidylyltransferase catalyzes the conversion of PA into CDP-diacylglycerol. Fifth, CDP-diacylglycerol--glycerol-3-phosphate 3-phosphatidyltransferase synthesizes phosphatidylglycerophosphate (PGP). Sixth, phosphatidylglycerophosphatase and protein-tyrosine phosphatase dephosphorylates PGP to form phosphatidylglycerol (PG). Last, cardiolipin synthase catalyzes the synthesis of cardiolipin by transferring a phosphatidyl group from a second CDP-diacylglycerol to PG. It requires a divalent metal cation cofactor.

References
PMID 16678169, PMID 21173190, PMID 22409430, PMID 18238778, PMID 24549054, PMID 7772607, PMID 14702039, PMID 17974005